SRR9220459.asm1 (Gibbons-Lab/2021_microbiome_course_data): Alternate Carbon Metabolism
Organism: an organism or community that the file does not name
118 reactions and 107 genes.
The model file names no subsystems; reactions are grouped by the subsystem or pathway that their identifiers have in BiGG, VMH, KEGG or MetaCyc, so a group may be only a fragment of its pathway.

reaction | equation | compartment | EC | gene rule | PMID
13PPDH2: 1,3-propanediol dehydrogenase | 3-Hydroxypropanal + H+ + NADPH ⇌ 1,3-Propanediol + NADP+ | cytosol | - | k141_241_19 | -
2DDARAA: 2-dehydro-3-deoxy-D-arabinonate Aldolase | 2-dehydro-3-deoxy-D-arabinonate ⇌ Glycolaldehyde + Pyruvate | cytosol | - | k141_454_62 | -
MCITL2: Methylisocitrate lyase | Methylisocitrate ⇌ Pyruvate + Succinate | cytosol | 4.1.3.30 | - | -
OCOAT2r: 3-oxoacid CoA-transferase (Succinyl-CoA: 3-methylbutanoate) | 3-Methylbutanoic acid + Succinyl-CoA ⇌ Isovaleryl-CoA + Succinate | cytosol | - | - | -
MBCOAi: 3-Methylbutanoyl-CoA:(acceptor) 2,3-oxidoreductase | FAD + Isovaleryl-CoA ⇌ 3-Methylbut-2-enoyl-CoA + FADH2 | cytosol | 1.3.8.4, 1.3.8.7, 1.3.99.10 | - | -
AB6PGH: Arbutin 6-phosphate glucohydrolase | Arbutin 6-phosphate + H2O → D-Glucose 6-phosphate + Hydroquinone | cytosol | 3.2.1.86 | k141_46_20 or k141_474_3 | -
PGMT: Phosphoglucomutase | D-Glucose 1-phosphate ⇌ D-Glucose 6-phosphate | cytosol | 5.4.2.2, 5.4.2.5, 5.4.2.8 | k141_157_10 or k141_175_29 or k141_20_7 or k141_61_143 | -
ACM6PH: N-acetylmuramate 6-phosphate hydrolase | N-acetylmuramate 6-phosphate + H2O → N-Acetyl-D-glucosamine 6-phosphate + D-Lactate | cytosol | 4.2.1.126 | - | -
AGDC: N-acetylglucosamine-6-phosphate deacetylase | N-Acetyl-D-glucosamine 6-phosphate + H2O → Acetate + D-Glucosamine 6-phosphate | cytosol | 3.5.1.25 | k141_175_15 or k141_66_4 | -
G6PDA: Glucosamine-6-phosphate deaminase | D-Glucosamine 6-phosphate + H2O → D-Fructose 6-phosphate + Ammonium | cytosol | 3.5.99.6 | k141_175_14 or k141_66_3 | -
F6PP: D-fructose 6-phosphate phosphatase | D-Fructose 6-phosphate + H2O → D-Fructose + Phosphate | cytosol | - | k141_158_24 or k141_158_25 or k141_346_25 | -
HEX7: Hexokinase (D-fructose:ATP) | ATP + D-Fructose → ADP + D-Fructose 6-phosphate + H+ | cytosol | 2.7.1.1, 2.7.1.4 | k141_201_87 or k141_64_10 | -
SBTPD: Sorbitol-6-phosphate dehydrogenase | NAD+ + D-Sorbitol 6-phosphate ⇌ D-Fructose 6-phosphate + H+ + NADH | cytosol | 1.1.1.140 | - | -
AMANAPEr: N-acetylmannosamine 6-phosphate epimerase | N-Acetyl-D-mannosamine 6-phosphate ⇌ N-Acetyl-D-glucosamine 6-phosphate | cytosol | 5.1.3.9 | k141_175_16 | -
ACNML: N-Acetylneuraminate lyase | N-Acetylneuraminate → N-Acetyl-D-mannosamine + Pyruvate | cytosol | 4.1.3.3 | k141_175_22 or k141_454_62 | -
AMANK: N-acetyl-D-mannosamine kinase | N-Acetyl-D-mannosamine + ATP → N-Acetyl-D-mannosamine 6-phosphate + ADP + H+ | cytosol | 2.7.1.60 | k141_175_23 or k141_64_10 | -
ADNUC: Adenosine hydrolase | Adenosine + H2O → Adenine + D-Ribose | cytosol | 3.2.2.1, 3.2.2.7, 3.2.2.8 | k141_8_2 | -
RBK: Ribokinase | ATP + D-Ribose → ADP + H+ + Alpha-D-Ribose 5-phosphate | cytosol | 2.7.1.15 | k141_422_91 | -
PPM: Phosphopentomutase | Alpha-D-Ribose 1-phosphate ⇌ Alpha-D-Ribose 5-phosphate | cytosol | 5.4.2.2, 5.4.2.7 | k141_157_10 or k141_178_21 or k141_20_7 | -
R5PP: Ribose 5-phosphate phosphatase | H2O + Alpha-D-Ribose 5-phosphate → Phosphate + D-Ribose | cytosol | - | k141_158_24 or k141_158_25 or k141_346_25 | -
ALCD1: Alcohol dehydrogenase (methanol) | Methanol + NAD+ ⇌ Formaldehyde + H+ + NADH | cytosol | 1.1.1.244 | k141_127_5 or k141_223_6 | -
ALCD4: Alcohol dehydrogenase (butanol) | Butanol + NAD+ ⇌ Butanal + H+ + NADH | cytosol | 1.1.1.- | k141_127_5 or k141_300_33 or k141_454_66 | -
ALDD4: Aldehyde dehydrogenase (butanal, NAD) | Butanal + H2O + NAD+ → Butyrate (n-C4:0) + 2 H+ + NADH | cytosol | - | k141_201_49 | -
BUTCT: Acetyl-CoA:butyrate-CoA transferase | Acetyl-CoA + Butyrate (n-C4:0) → Acetate + Butanoyl-CoA | cytosol | 2.8.3.8 | - | -
ALDD19xr: Aldehyde dehydrogenase (phenylacetaldehyde, NAD) | H2O + NAD+ + Phenylacetaldehyde ⇌ 2 H+ + NADH + Phenylacetic acid | cytosol | 1.2.1.39, 1.2.1.5 | k141_201_49 | -
PACCOAL: Phenylacetate-CoA ligase | ATP + CoA + Phenylacetic acid → AMP + Phenylacetyl-CoA + Diphosphate | cytosol | 6.2.1.30 | k141_113_29 | -
PACOAT: Phenylacetyl-CoA thioesterase | H2O + Phenylacetyl-CoA → CoA + H+ + Phenylacetic acid | cytosol | - | - | -
ALDD2x: Aldehyde dehydrogenase (acetaldehyde, NAD) | Acetaldehyde + H2O + NAD+ → Acetate + 2 H+ + NADH | cytosol | 1.2.1.3, 1.2.1.5 | k141_201_49 | -
ALDD2y: Aldehyde dehydrogenase (acetaldehyde, NADP) | Acetaldehyde + H2O + NADP+ → Acetate + 2 H+ + NADPH | cytosol | 1.2.1.-, 1.2.1.4, 1.2.1.5 | k141_201_49 or k141_241_19 | -
ALDD3y: Aldehyde dehydrogenase (propanal, NADP) | H2O + NADP+ + Propanal → 2 H+ + NADPH + Propionate (n-C3:0) | cytosol | - | k141_241_19 | -
PPAKr: Propionate kinase | ADP + Propanoyl phosphate ⇌ ATP + Propionate (n-C3:0) | cytosol | 2.7.2.15 | k141_140_10 | -
ARABDI: L-fucose isomerase | D Arabinose ⇌ D-Ribulose | cytosol | 5.3.1.3 | k141_198_15 | -
ARAI: L-arabinose isomerase | L-Arabinose ⇌ L-Ribulose | cytosol | 5.3.1.4, 5.3.1.5 | k141_113_2 | -
RBK_L1: L-ribulokinase (L-ribulose) | ATP + L-Ribulose → ADP + H+ + L-Ribulose 5-phosphate | cytosol | 2.7.1.16 | k141_113_1 | -
RBP4E: L-ribulose-phosphate 4-epimerase | L-Ribulose 5-phosphate ⇌ D-Xylulose 5-phosphate | cytosol | 5.1.3.4 | k141_141_18 or k141_185_28 | -
ASCBPL: L-ascorbate 6-phosphate lactonase | L-ascorbate-6-phosphate + H2O → 3-keto-L-gulonate-6-phosphate + H+ | cytosol | 3.1.1.- | - | -
KG6PDC: 3-keto-L-gulonate 6-phosphate decarboxylase | 3-keto-L-gulonate-6-phosphate + H+ → CO2 + L-Xylulose 5-phosphate | cytosol | 4.1.1.85 | - | -
X5PL3E: L-xylulose 5-phosphate 3-epimerase | L-Xylulose 5-phosphate → L-Ribulose 5-phosphate | cytosol | 5.-.-.-, 5.1.3.22 | - | -
BGLA1: 6-phospho-beta-glucosidase | 6-Phospho-beta-D-glucosyl-(1,4)-D-glucose + H2O → D-Glucose 6-phosphate + D-Glucose | cytosol | - | k141_46_20 or k141_474_3 | -
CDGUNPD: 3,5-cyclic-nucleotide phosphodiesterase | Cyclic diguanosine monophosphate + H2O → 5-Phosphoguanylyl(3->5)guanosine + H+ | cytosol | - | k141_144_5 or k141_228_11 or k141_377_15 or k141_377_6 or k141_381_34 or k141_454_24 or k141_455_2 | -
CYTDH: Cytidine hydrolase | Cytidine + H2O → Cytosine + D-Ribose | cytosol | 3.2.2.3, 3.2.2.8 | k141_8_2 | -
DAPAL: 2,3-diaminopropionate amonnia lyase | 2,3-diaminopropionate + H2O + H+ → 2 Ammonium + Pyruvate | cytosol | 4.3.1.15 | k141_134_4 | -
DC6PH: Diacetylchitobiose-6-phosphate hydrolase | Diacetylchitobiose-6-phosphate + H2O → N-Acetyl-D-glucosamine 6-phosphate + N-Acetyl-D-glucosamine | cytosol | - | - | -
DHAPT: Dihydroxyacetone phosphotransferase | Dihydroxyacetone + Phosphoenolpyruvate → Dihydroxyacetone phosphate + Pyruvate | cytosol | 2.7.1.121 | k141_306_17 or (k141_306_17 and k141_442_47) | -
FCLPA: L-fuculose 1-phosphate aldolase | L-Fuculose 1-phosphate ⇌ Dihydroxyacetone phosphate + L-Lactaldehyde | cytosol | 4.1.2.17 | k141_141_18 | -
G3PD2: Glycerol-3-phosphate dehydrogenase (NADP) | Glycerol 3-phosphate + NADP+ ⇌ Dihydroxyacetone phosphate + H+ + NADPH | cytosol | 1.1.1.94 | k141_422_67 | -
RMPA: Rhamnulose-1-phosphate aldolase | L-Rhamnulose 1-phosphate ⇌ Dihydroxyacetone phosphate + L-Lactaldehyde | cytosol | 4.1.2.19 | k141_141_17 or k141_198_6 | -
TGBPA: Tagatose-bisphosphate aldolase | D-Tagatose 1,6-biphosphate ⇌ Dihydroxyacetone phosphate + Glyceraldehyde 3-phosphate | cytosol | 4.1.2.40 | k141_128_29 or k141_16_3 | -
GAPP: Glyceraldehyde-3-phosphate phosphatase | Glyceraldehyde 3-phosphate + H2O → D-Glyceraldehyde + Phosphate | cytosol | - | k141_175_29 | -
ALCD19: Alcohol dehydrogenase (glycerol) | D-Glyceraldehyde + H+ + NADH ⇌ Glycerol + NAD+ | cytosol | 1.1.1.21, 1.1.1.72 | k141_127_5 or k141_198_28 or k141_300_33 or k141_454_66 | -
GLYK: Glycerol kinase | ATP + Glycerol → ADP + Glycerol 3-phosphate + H+ | cytosol | 2.7.1.30 | k141_350_16 | -
G3PT: Glycerol-3-phosphatase | Glycerol 3-phosphate + H2O → Glycerol + Phosphate | cytosol | 3.1.3.2, 3.1.3.21 | k141_158_24 | -
LCADi: Lactaldehyde dehydrogenase | H2O + L-Lactaldehyde + NAD+ → 2 H+ + L-Lactate + NADH | cytosol | 1.2.1.22 | k141_201_49 | -
LCARS: Lacaldehyde reductase (S-propane-1,2-diol forming) | H+ + L-Lactaldehyde + NADH ⇌ (S)-Propane-1,2-diol + NAD+ | cytosol | 1.1.1.77 | k141_127_5 or k141_201_49 or k141_223_6 or k141_300_33 | -
DKGLCNR1: 2,5-diketo-D-gluconate reductase | 2,5-diketo-D-gluconate + H+ + NADPH → 2-Dehydro-L-gulonate + NADP+ | cytosol | - | k141_422_66 | -
2DGULRGx: 2-Dehydro-L-gulonate reductase to gluconate (NADH) | 2-Dehydro-L-gulonate + H+ + NADH → D-Gluconate + NAD+ | cytosol | - | - | -
GNK: Gluconokinase | ATP + D-Gluconate → 6-Phospho-D-gluconate + ADP + H+ | cytosol | 2.7.1.12 | - | -
DRBK: Deoxyribokinase | ATP + Deoxyribose → 2-Deoxy-D-ribose 5-phosphate + ADP + H+ | cytosol | 2.7.1.15 | k141_422_91 | -
PPM2: Phosphopentomutase 2 (deoxyribose) | 2-Deoxy-D-ribose 1-phosphate ⇌ 2-Deoxy-D-ribose 5-phosphate | cytosol | 5.4.2.7 | k141_178_21 | -
DTARTD: D(-)-tartrate dehydratase | D-tartrate → H2O + Oxaloacetate | cytosol | 4.2.1.81 | k141_424_20 | -
MCITS: 2-methylcitrate synthase | H2O + Oxaloacetate + Propanoyl-CoA → 2-Methylcitrate + CoA + H+ | cytosol | 2.3.3.5 | k141_144_1 or k141_68_10 | -
MCITD: 2-methylcitrate dehydratase | 2-Methylcitrate → Cis-2-Methylaconitate + H2O | cytosol | 4.2.1.79 | - | -
MICITDr: 2-methylisocitrate dehydratase | Cis-2-Methylaconitate + H2O ⇌ Methylisocitrate | cytosol | 4.2.1.99 | k141_178_20 | -
F1PP: D-fructose 1-phosphate phosphatase | D-Fructose 1-phosphate + H2O → D-Fructose + Phosphate | cytosol | - | k141_158_25 or k141_346_25 | -
FCI: L-fucose isomerase | L-Fucose ⇌ L-fuculose | cytosol | 5.3.1.3 | k141_198_15 | -
FCLK: L-fuculokinase | ATP + L-fuculose → ADP + L-Fuculose 1-phosphate + H+ | cytosol | 2.7.1.51 | - | -
FFSD: Beta-fructofuranosidase | H2O + Sucrose 6-phosphate → D-Fructose + D-Glucose 6-phosphate | cytosol | 3.2.1.26 | k141_81_13 | -
FRUK: Fructose-1-phosphate kinase | ATP + D-Fructose 1-phosphate → ADP + D-Fructose 1,6-bisphosphate + H+ | cytosol | 2.7.1.56 | k141_68_36 | -
G2PP: Glycerol-2-phosphate phosphatase | Glycerol 2-phosphate + H2O → Glycerol + Phosphate | cytosol | 3.1.3.19 | k141_184_6 | -
GALM2pp: Aldose-1-epimerase | Beta D-Galactose → D-Galactose | periplasm | 5.1.3.3 | k141_134_13 | -
GALS3: A-galactosidase (melibiose) | H2O + Melibiose → D-Galactose + D-Glucose | cytosol | 3.2.1.22 | k141_128_28 or k141_197_2 or k141_304_12 | -
GALKr: Galactokinase | ATP + D-Galactose ⇌ ADP + Alpha-D-Galactose 1-phosphate + H+ | cytosol | 2.7.1.6 | k141_404_2 | -
GLTPD: Galactitol-1-phosphate dehydrogenase | Galactitol 1-phosphate + NAD+ ⇌ H+ + NADH + D-Tagatose 6-phosphate | cytosol | 1.1.1.251 | k141_223_6 or k141_397_2 | -
PFK_2: Phosphofructokinase | ATP + D-Tagatose 6-phosphate → ADP + H+ + D-Tagatose 1,6-biphosphate | cytosol | 2.7.1.11, 2.7.1.144, 2.7.1.56 | k141_141_22 or k141_208_53 or k141_68_36 or (k141_201_74 and k141_272_11) | -
HPYRI: Hydroxypyruvate isomerase | Hydroxypyruvate ⇌ 2-Hydroxy-3-oxopropanoate | cytosol | 5.3.1.22 | k141_91_7 | -
HPYRRx: Hydroxypyruvate reductase (NADH) | H+ + Hydroxypyruvate + NADH → (R)-Glycerate + NAD+ | cytosol | 1.1.1.26, 1.1.1.29, 1.1.1.81 | k141_152_14 or k141_175_21 or k141_212_56 or k141_424_10 | -
HPYRRy: Hydroxypyruvate reductase (NADPH) | H+ + Hydroxypyruvate + NADPH → (R)-Glycerate + NADP+ | cytosol | 1.1.1.79, 1.1.1.81 | k141_152_14 or k141_175_21 | -
INOSR: Ketoinositol reductase | 2-Inosose + H+ + NADPH → Myo-Inositol + NADP+ | cytosol | - | k141_144_28 | -
INOSTO: Myo-Inositol:oxygen oxidoreductase | Myo-Inositol + O2 ⇌ D-Glucuronate + H2O + H+ | cytosol | 1.13.99.1 | - | -
GUI1: Glucuronate isomerase (D-glucuronate) | D-Glucuronate ⇌ D-Fructuronate | cytosol | 5.3.1.12 | - | -
MANAO: Mannonate oxidoreductase | D-Mannonate + NAD+ ⇌ D-Fructuronate + H+ + NADH | cytosol | 1.1.1.57 | k141_454_73 | -
LACZ: B-galactosidase | H2O + Lactose → D-Galactose + D-Glucose | cytosol | 3.2.1.108, 3.2.1.23 | k141_100_20 or k141_141_2 or k141_241_25 or k141_304_15 or k141_68_46 | -
LACZpp: B-galactosidase | H2O + Lactose → D-Galactose + D-Glucose | periplasm | 3.2.1.108, 3.2.1.23 | k141_125_6 or k141_241_25 | -
MALDDH: Malate decarboxylating oxidoreductase (decarboxylating) | D-Malate + NAD+ → CO2 + NADH + Pyruvate | cytosol | 1.1.1.83 | k141_152_10 | -
MANPGH: 2-O-alpha-mannosyl-6-phosphate-D-glycerate hydrolase | H2O + 2(alpha-D-Mannosyl-6-phosphate)-D-glycerate → (R)-Glycerate + D-Mannose 6-phosphate | cytosol | 3.2.1.170 | - | -
MN6PP: Mannose 6-phosphate phosphatase | H2O + D-Mannose 6-phosphate → D-Mannose + Phosphate | cytosol | - | k141_158_24 or k141_175_29 or k141_346_25 | -
HEX4: Hexokinase (D-mannose:ATP) | ATP + D-Mannose → ADP + H+ + D-Mannose 6-phosphate | cytosol | 2.7.1.1, 2.7.1.7 | k141_64_10 | -
PMANM: Phosphomannomutase | D-Mannose 1-phosphate ⇌ D-Mannose 6-phosphate | cytosol | 5.4.2.8 | k141_157_10 or k141_20_7 | -
MMCD: Methylmalonyl-CoA decarboxylase | H+ + (S)-Methylmalonyl-CoA → CO2 + Propanoyl-CoA | cytosol | 4.1.1.41, 4.1.1.9 | k141_212_15 | -
PTA2: Phosphate acetyltransferase | Phosphate + Propanoyl-CoA → CoA + Propanoyl phosphate | cytosol | 2.3.1.222, 2.3.1.8 | k141_140_9 or k141_300_8 or k141_381_25 | -
MNNH: D-mannonate hydrolyase | D-Mannonate → 2-Dehydro-3-deoxy-D-gluconate + H2O | cytosol | 4.2.1.8 | - | -
DDGLK: 2-dehydro-3-deoxygluconokinase | 2-Dehydro-3-deoxy-D-gluconate + ATP → 2-Dehydro-3-deoxy-D-gluconate 6-phosphate + ADP + H+ | cytosol | 2.7.1.178, 2.7.1.45 | - | -
MTI: Maltose trehalose isomerase | Trehalose ⇌ Maltose | cytosol | 5.4.99.16 | k141_169_2 or k141_172_10 | -
AMALT1: Amylomaltase (maltotriose) | Maltose + Maltotriose → D-Glucose + Maltotetraose | cytosol | 2.4.1.25 | k141_169_4 | -
AMALT2: Amylomaltase (maltotetraose) | Maltose + Maltotetraose → D-Glucose + Maltopentaose | cytosol | 2.4.1.25 | k141_169_4 | -
AMALT3: Amylomaltase (maltopentaose) | Maltose + Maltopentaose → D-Glucose + Maltohexaose | cytosol | 2.4.1.25 | k141_169_4 | -
AMALT4: Amylomaltase (maltohexaose) | Maltose + Maltohexaose → D-Glucose + Maltoheptaose | cytosol | 2.4.1.25 | k141_169_4 | -
MLTG5: Maltodextrin glucosidase (maltoheptaose) | H2O + Maltoheptaose → D-Glucose + Maltohexaose | cytosol | 3.2.1.20 | k141_128_28 or k141_172_12 | -
MLTG4: Maltodextrin glucosidase (maltohexaose) | H2O + Maltohexaose → D-Glucose + Maltopentaose | cytosol | 3.2.1.20 | k141_128_28 or k141_172_12 | -
MLTG3: Maltodextrin glucosidase (maltopentaose) | H2O + Maltopentaose → D-Glucose + Maltotetraose | cytosol | 3.2.1.20, 3.2.1.74 | k141_128_28 or k141_172_12 | -
MLTG2: Maltodextrin glucosidase (maltotetraose) | H2O + Maltotetraose → D-Glucose + Maltotriose | cytosol | - | k141_128_28 or k141_172_12 or k141_454_75 | -
MLTG1: Maltodextrin glucosidase (maltotriose) | H2O + Maltotriose → D-Glucose + Maltose | cytosol | 3.2.1.20 | k141_121_20 or k141_128_28 or k141_172_12 or k141_454_75 | -
MLTP1: Maltodextrin phosphorylase (maltopentaose) | Maltopentaose + Phosphate ⇌ D-Glucose 1-phosphate + Maltotetraose | cytosol | 2.4.1.1 | k141_20_13 | -
MLTP2: Maltodextrin phosphorylase (maltohexaose) | Maltohexaose + Phosphate ⇌ D-Glucose 1-phosphate + Maltopentaose | cytosol | 2.4.1.1 | k141_20_13 | -
MLTP3: Maltodextrin phosphorylase (maltoheptaose) | Maltoheptaose + Phosphate ⇌ D-Glucose 1-phosphate + Maltohexaose | cytosol | 2.4.1.1 | k141_20_13 | -
OBTFL: 2-Oxobutanoate formate lyase | 2-Oxobutanoate + CoA → Formate + Propanoyl-CoA | cytosol | 2.3.1.54 | k141_134_8 or k141_198_32 or (k141_134_8 and k141_134_9) or (k141_198_31 and k141_198_32) or (k141_134_8 and k141_134_9 and k141_198_32) | -
PGLYCP: Phosphoglycolate phosphatase | 2-Phosphoglycolate + H2O → Glycolate + Phosphate | cytosol | 3.1.3.18 | k141_158_25 or k141_175_29 or k141_306_12 | -
PPDOy: Propane-1,2-diol:NADP+ 1-oxidoreductase | H+ + D-Lactaldehyde + NADPH → (R)-Propane-1,2-diol + NADP+ | cytosol | 1.1.1 | k141_422_66 | -
RMI: L-rhamnose isomerase | L-Rhamnose ⇌ L-Rhamnulose | cytosol | 5.3.1.14 | - | -
RMK: Rhamnulokinase | ATP + L-Rhamnulose → ADP + H+ + L-Rhamnulose 1-phosphate | cytosol | 2.7.1.5 | k141_198_6 | -
RU5PP: Ribulose-5-Phosphate Phosphatase | H2O + D-Ribulose 5-phosphate → Phosphate + D-Ribulose | cytosol | - | k141_158_25 | -
SUCR: Sucrose hydrolyzing enzyme | H2O + Sucrose → D-Fructose + D-Glucose | cytosol | 2.4.1.10, 2.4.1.4, 2.4.1.9, 3.2.1.10, 3.2.1.20, 3.2.1.26, 3.2.1.48 | k141_172_12 or k141_46_33 or k141_81_13 | -
TARTD: L(+)-tartrate dehydratase | L-tartrate → H2O + Oxaloacetate | cytosol | 4.2.1.32 | k141_155_10 and k141_155_9 | -
TRE6PH: Trehalose-6-phosphate hydrolase | H2O + Alpha,alpha'-Trehalose 6-phosphate → D-Glucose 6-phosphate + D-Glucose | cytosol | 3.2.1.122, 3.2.1.93 | k141_172_12 | -
UDPG4E: UDPglucose 4-epimerase | UDPglucose ⇌ UDPgalactose | cytosol | 5.1.3.2 | k141_284_11 or k141_64_17 | -
URIH: Uridine hydrolase | H2O + Uridine → D-Ribose + Uracil | cytosol | 3.2.2.3 | k141_8_2 | -
XYLI1: Xylose isomerase | D-Xylose ⇌ D-Xylulose | cytosol | 5.3.1.5 | k141_212_23 | -
XYLK: Xylulokinase | ATP + D-Xylulose → ADP + H+ + D-Xylulose 5-phosphate | cytosol | 2.7.1.17 | k141_113_1 or k141_113_16 | -

Genes: k141_241_19, k141_454_62, k141_46_20, k141_474_3, k141_175_22, k141_8_2, k141_175_15, k141_66_4, k141_127_5, k141_223_6, k141_198_28, k141_300_33, k141_454_66, k141_201_49, k141_169_4, k141_175_16, k141_175_23, k141_64_10, k141_198_15, k141_113_2, k141_144_5, k141_228_11, k141_377_15, k141_377_6, k141_381_34, k141_454_24, k141_455_2, k141_134_4, k141_306_17, k141_442_47, k141_422_66, k141_422_91, k141_424_20, k141_158_25, k141_346_25, k141_158_24, k141_141_18, k141_81_13, k141_68_36, k141_184_6, k141_422_67, k141_175_14, k141_66_3, k141_404_2, k141_134_13, k141_128_28, k141_197_2, k141_304_12, k141_175_29, k141_397_2, k141_350_16, k141_201_87, k141_91_7, k141_152_14, k141_175_21, k141_212_56, k141_424_10, k141_144_28, k141_100_20, k141_141_2, k141_241_25, k141_304_15, k141_68_46, k141_125_6, k141_152_10, k141_454_73, k141_144_1, k141_68_10, k141_178_20, k141_121_20, k141_172_12, k141_454_75, k141_20_13, k141_212_15, k141_169_2, k141_172_10, k141_134_8, k141_198_32, k141_134_9, k141_198_31, k141_113_29, k141_141_22, k141_208_53, k141_201_74, k141_272_11, k141_306_12, k141_157_10, k141_20_7, k141_61_143, k141_140_10, k141_178_21, k141_140_9, k141_300_8, k141_381_25, k141_113_1, k141_185_28, k141_198_6, k141_141_17, k141_46_33, k141_155_10, k141_155_9, k141_128_29, k141_16_3, k141_284_11, k141_64_17, k141_212_23, k141_113_16